L-tyrosine degradation IV (to 4-methylphenol) in Faecalibacterium taiwanense
Subsystem of faecalibacterium_taiwanense (brovolia/bacmodel), a genome-scale metabolic model of Faecalibacterium taiwanense. It holds 12 reactions and 3 genes.

1. methionine aminotransferase, EC 2.6.1.1, 2.6.1.57, 2.6.1.5, 2.6.1.27
   L-Tyrosine + 4-methylthio 2-oxobutyrate <-> L-Methionine + p-hydroxyphenylpyruvate  (cytosol)
   Genes: scaffold1_size448814_217 or scaffold3_size318724_99 or scaffold4_size319973_3

2. 2-keto-4-methylthiobutyrate transamination, EC 2.6.1.1, 2.6.1.57, 2.6.1.27
   L-Glutamate + 4-methylthio 2-oxobutyrate <-> 2-Oxoglutarate + L-Methionine  (cytosol)
   Genes: scaffold1_size448814_217 or scaffold3_size318724_99 or scaffold4_size319973_3

3. L-Aspartate:2-oxoglutarate aminotransferase, EC 2.6.1.1, 2.6.1.57, 2.6.1.27
   2-Oxoglutarate + L-Aspartate <-> L-Glutamate + Oxaloacetate  (cytosol)
   Genes: scaffold1_size448814_217 or scaffold3_size318724_99 or scaffold4_size319973_3

4. L-Tryptophan:2-oxoglutarate aminotransferase, EC 2.6.1.1, 2.6.1.57, 2.6.1.27
   2-Oxoglutarate + L-Tryptophan <-> L-Glutamate + Indolepyruvate  (cytosol)
   Genes: scaffold1_size448814_217 or scaffold3_size318724_99 or scaffold4_size319973_3

5. L-Phenylalanine:2-oxoglutarate aminotransferase, EC 2.6.1.1, 2.6.1.57, 2.6.1.27
   2-Oxoglutarate + L-Phenylalanine <-> L-Glutamate + Phenylpyruvate  (cytosol)
   Genes: scaffold1_size448814_217 or scaffold3_size318724_99 or scaffold4_size319973_3

6. L-Tyrosine:2-oxoglutarate aminotransferase, EC 2.6.1.1, 2.6.1.57, 2.6.1.27
   2-Oxoglutarate + L-Tyrosine <-> L-Glutamate + p-hydroxyphenylpyruvate  (cytosol)
   Genes: scaffold1_size448814_217 or scaffold3_size318724_99 or scaffold4_size319973_3

7. L-Cysteine:2-oxoglutarate aminotransferase, EC 2.6.1.1, 2.6.1.57, 2.6.1.27
   2-Oxoglutarate + L-Cysteine <-> L-Glutamate + Mercaptopyruvate  (cytosol)
   Genes: scaffold1_size448814_217 or scaffold3_size318724_99 or scaffold4_size319973_3

8. L-Cysteate:2-oxoglutarate aminotransferase, EC 2.6.1.1, 2.6.1.57, 2.6.1.27
   2-Oxoglutarate + L-Cysteate <-> L-Glutamate + 3-Sulfopyruvate  (cytosol)
   Genes: scaffold1_size448814_217 or scaffold3_size318724_99 or scaffold4_size319973_3

9. 3-Sulfino-L-alanine:2-oxoglutarate aminotransferase, EC 2.6.1.1, 2.6.1.57, 2.6.1.27
   2-Oxoglutarate + 3-Sulfinoalanine <-> L-Glutamate + 3-Sulfinopyruvate  (cytosol)
   Genes: scaffold1_size448814_217 or scaffold3_size318724_99 or scaffold4_size319973_3

10. 5-Hydroxy-L-tryptophan:2-oxoglutarate aminotransferase, EC 2.6.1.1, 2.6.1.57, 2.6.1.27
   2-Oxoglutarate + 5-Hydroxy-L-tryptophan <-> L-Glutamate + 5-Hydroxyindolepyruvate  (cytosol)
   Genes: scaffold1_size448814_217 or scaffold3_size318724_99 or scaffold4_size319973_3

11. L-erythro-4-Hydroxyglutamate:2-oxoglutarate aminotransferase, EC 2.6.1.1, 2.6.1.57, 2.6.1.27
   2-Oxoglutarate + (2S,4R)-2-amino-4-hydroxypentanedioate <-> L-Glutamate + (2R)-2-hydroxy-4-oxopentanedioate  (cytosol)
   Genes: scaffold1_size448814_217 or scaffold3_size318724_99 or scaffold4_size319973_3

12. L-arogenate:2-oxoglutarate aminotransferase, EC 2.6.1.1, 2.6.1.57, 2.6.1.27
   Oxaloacetate + Pretyrosine <-> L-Aspartate + Prephenate  (cytosol)
   Genes: scaffold1_size448814_217 or scaffold3_size318724_99 or scaffold4_size319973_3